One subsystem of results_no_weight_file (opencobra/cobratoolbox), a genome-scale metabolic model of Escherichia coli str. K-12 substr. MG1655: 84 reactions.
The model file names no subsystems; reactions are grouped by the subsystem or pathway that their identifiers have in BiGG, VMH, KEGG or MetaCyc, so a group may be only a fragment of its pathway.

reaction | equation | compartment | EC | gene rule | PMID
GTP 7,8-8,9-dihydrolase | GTP C10H12N5O14P3 + H2O <-> Formamidopyrimidine nucleoside triphosphate | cytosol | - | - | -
Formamidopyrimidine nucleoside triphosphate 7,8-8,9-dihydrolase | H2O + Formamidopyrimidine nucleoside triphosphate <-> for + 2,5-Diaminopyrimidine nucleoside triphosphate | cytosol | - | - | -
GTP 7,8-8,9-dihydrolase | 2,5-Diaminopyrimidine nucleoside triphosphate <-> 2,5-Diamino-6-(5-triphosphoryl-3,4-trihydroxy-2-oxopentyl)- amino-4-oxopyrimidine | cytosol | - | - | -
2-Amino-4-hydroxy-6-(erythro-1,2,3-trihydroxypropyl) | ahdt + H2O <-> 2,5-Diamino-6-(5-triphosphoryl-3,4-trihydroxy-2-oxopentyl)- amino-4-oxopyrimidine | cytosol | - | - | -
rxn03471 | 2 amet + 2,5-Diamino-6-(5-triphosphoryl-3,4-trihydroxy-2-oxopentyl)- amino-4-oxopyrimidine <-> 2 S-Adenosyl-L-homocysteine + H2O + 6-(3'-Triphosphoryl-1'-methylglyceryl)-7-methyl-7,8-dihydrobiopterin | cytosol | - | - | -
chorismate:L-glutamine aminotransferase | chor + L-Glutamine <-> 4-amino-4-deoxychorismate + glu-L | cytosol | - | - | -
4-amino-4-deoxychorismate pyruvate-lyase | 4-amino-4-deoxychorismate <-> 4abz + pyr | cytosol | - | - | -
2-Amino-4-hydroxy-6-hydroxymethyl-7,8-dihydropteridine:4- | 4abz + 6-hydroxymethyl dihydropterin <-> dhpt + H2O | cytosol | - | - | -
7,8-dihydropteroate:L-glutamate ligase (ADP-forming) | ATP C10H12N5O13P3 + dhpt + glu-L <-> ADP C10H12N5O10P2 + dhf + Phosphate | cytosol | - | - | -
2-Amino-4-hydroxy-6-hydroxymethyl-7,8-dihydropteridine- | 4abz + 2-Amino-4-hydroxy-6-hydroxymethyl-7-8-dihydropteridinediphosphate <-> dhpt + Diphosphate | cytosol | - | - | -
Tetrahydrofolate:L-glutamate gamma-ligase (ADP-forming) | ATP C10H12N5O13P3 + glu-L + thf <-> ADP C10H12N5O10P2 + Phosphate + (6S)-H4PteGlu2 | cytosol | - | - | -
Tetrahydrofolyl-[Glu](n):L-glutamate gamma-ligase (ADP-forming) | ATP C10H12N5O13P3 + glu-L + THF-L-glutamate <-> ADP C10H12N5O10P2 + Phosphate + THF-L-glutamate | cytosol | - | - | -
rxn06628 | 2 H2O + THF-L-glutamate <-> 2 glu-L + thf | cytosol | - | - | -
NADH:6,7-dihydropteridine oxidoreductase | H+ + NADH + 6,7-Dihydrobiopterin <-> NAD+ + Tetrahydrobiopterin | cytosol | - | - | -
NADPH:6,7-dihydropteridine oxidoreductase | H+ + NADPH + 6,7-Dihydrobiopterin <-> NADP+ + Tetrahydrobiopterin | cytosol | - | - | -
Tetrahydrobiopterin:NADP+ oxidoreductase | NADP+ + Tetrahydrobiopterin <-> H+ + NADPH + 6-Lactoyl-5,6,7,8-tetrahydropterin | cytosol | - | - | -
6-Lactoyl-5,6,7,8-tetrahydropterin:NADP+ 2'-oxidoreductase | NADP+ + 6-Lactoyl-5,6,7,8-tetrahydropterin <-> H+ + NADPH + 6-Pyruvoyl-5,6,7,8-tetrahydropterin | cytosol | - | - | -
2-Amino-4-hydroxy-6-(erythro-1,2,3-trihydroxypropyl) | ahdt <-> pppi + 6-Pyruvoyl-5,6,7,8-tetrahydropterin | cytosol | - | - | -
rxn02430 | NADP+ + H4MPT <-> H+ + NADPH + 7,8-Dihydromethanopterin | cytosol | - | - | -
2-Amino-4-hydroxy-6-(erythro-1,2,3-trihydroxypropyl) | ahdt + 3 H2O <-> 3 Phosphate + Dihydroneopterin | cytosol | - | - | -
2-Amino-4-hydroxy-6-(D-erythro-1,2,3-trihydroxypropyl)-7,8- | Dihydroneopterin <-> Glycolaldehyde + 6-hydroxymethyl dihydropterin | cytosol | - | - | -
ATP:2-amino-4-hydroxy-6-hydroxymethyl-7,8-dihydropteridine | ATP C10H12N5O13P3 + 6-hydroxymethyl dihydropterin <-> AMP C10H12N5O7P + 2-Amino-4-hydroxy-6-hydroxymethyl-7-8-dihydropteridinediphosphate | cytosol | - | - | -
Dihydroneopterin monophosphate dephosphorylase | Phosphate + Dihydroneopterin <-> Dihydroneopterin monophosphate + H2O | cytosol | - | - | -
Dihydroneopterin triphosphate pyrophosphatase | ahdt + H2O <-> Dihydroneopterin monophosphate + Diphosphate | cytosol | - | - | -
rxn06746 | A + Dihydroneopterin <-> AH2 + Neopterin | cytosol | - | - | -
queuine:NADP+ oxidoreductase | 2 NADP+ + (2-amino-4-oxo-4,7-dihydro-3H-pyrrolo[2,3-d]pyrimidin-5-yl)methanaminium <-> 2 H+ + 2 NADPH + 7-cyano-7-carbaguanine | cytosol | - | - | -
GTP 8,9-lyase (cyclic pyranopterin monophosphate-forming) | GTP C10H12N5O14P3 + H2O <-> Diphosphate + cpmp | cytosol | - | - | -
R09395 | cpmp + 2 S-donor <-> mpt | cytosol | - | - | -
GTP 7,8-8,9-dihydrolase | GTP C10H12N5O14P3 + H2O <-> Formamidopyrimidine nucleoside triphosphate | extracellular space | - | - | -
Formamidopyrimidine nucleoside triphosphate 7,8-8,9-dihydrolase | H2O + Formamidopyrimidine nucleoside triphosphate <-> for + 2,5-Diaminopyrimidine nucleoside triphosphate | extracellular space | - | - | -
GTP 7,8-8,9-dihydrolase | 2,5-Diaminopyrimidine nucleoside triphosphate <-> 2,5-Diamino-6-(5-triphosphoryl-3,4-trihydroxy-2-oxopentyl)- amino-4-oxopyrimidine | extracellular space | - | - | -
2-Amino-4-hydroxy-6-(erythro-1,2,3-trihydroxypropyl) | H2O + ahdt <-> 2,5-Diamino-6-(5-triphosphoryl-3,4-trihydroxy-2-oxopentyl)- amino-4-oxopyrimidine | extracellular space | - | - | -
rxn03471 | 2 amet + 2,5-Diamino-6-(5-triphosphoryl-3,4-trihydroxy-2-oxopentyl)- amino-4-oxopyrimidine <-> H2O + 2 S-Adenosyl-L-homocysteine + 6-(3'-Triphosphoryl-1'-methylglyceryl)-7-methyl-7,8-dihydrobiopterin | extracellular space | - | - | -
chorismate:L-glutamine aminotransferase | L-Glutamine + chor <-> glu-L + 4-amino-4-deoxychorismate | extracellular space | - | - | -
4-amino-4-deoxychorismate pyruvate-lyase | 4-amino-4-deoxychorismate <-> pyr + 4abz | extracellular space | - | - | -
2-Amino-4-hydroxy-6-hydroxymethyl-7,8-dihydropteridine:4- | 4abz + 6-hydroxymethyl dihydropterin <-> H2O + dhpt | extracellular space | - | - | -
7,8-dihydropteroate:L-glutamate ligase (ADP-forming) | glu-L + ATP C10H12N5O13P3 + dhpt <-> Phosphate + ADP C10H12N5O10P2 + dhf | extracellular space | - | - | -
2-Amino-4-hydroxy-6-hydroxymethyl-7,8-dihydropteridine- | 4abz + 2-Amino-4-hydroxy-6-hydroxymethyl-7-8-dihydropteridinediphosphate <-> Diphosphate + dhpt | extracellular space | - | - | -
Tetrahydrofolate:L-glutamate gamma-ligase (ADP-forming) | glu-L + ATP C10H12N5O13P3 + thf <-> Phosphate + ADP C10H12N5O10P2 + (6S)-H4PteGlu2 | extracellular space | - | - | -
Tetrahydrofolyl-[Glu](n):L-glutamate gamma-ligase (ADP-forming) | glu-L + ATP C10H12N5O13P3 + THF-L-glutamate <-> Phosphate + ADP C10H12N5O10P2 + THF-L-glutamate | extracellular space | - | - | -
rxn06628 | 2 H2O + THF-L-glutamate <-> 2 glu-L + thf | extracellular space | - | - | -
NADH:6,7-dihydropteridine oxidoreductase | H+ + NADH + 6,7-Dihydrobiopterin <-> NAD+ + Tetrahydrobiopterin | extracellular space | - | - | -
NADPH:6,7-dihydropteridine oxidoreductase | H+ + NADPH + 6,7-Dihydrobiopterin <-> NADP+ + Tetrahydrobiopterin | extracellular space | - | - | -
Tetrahydrobiopterin:NADP+ oxidoreductase | NADP+ + Tetrahydrobiopterin <-> H+ + NADPH + 6-Lactoyl-5,6,7,8-tetrahydropterin | extracellular space | - | - | -
6-Lactoyl-5,6,7,8-tetrahydropterin:NADP+ 2'-oxidoreductase | NADP+ + 6-Lactoyl-5,6,7,8-tetrahydropterin <-> H+ + NADPH + 6-Pyruvoyl-5,6,7,8-tetrahydropterin | extracellular space | - | - | -
2-Amino-4-hydroxy-6-(erythro-1,2,3-trihydroxypropyl) | ahdt <-> pppi + 6-Pyruvoyl-5,6,7,8-tetrahydropterin | extracellular space | - | - | -
rxn02430 | NADP+ + H4MPT <-> H+ + NADPH + 7,8-Dihydromethanopterin | extracellular space | - | - | -
2-Amino-4-hydroxy-6-(erythro-1,2,3-trihydroxypropyl) | 3 H2O + ahdt <-> 3 Phosphate + Dihydroneopterin | extracellular space | - | - | -
2-Amino-4-hydroxy-6-(D-erythro-1,2,3-trihydroxypropyl)-7,8- | Dihydroneopterin <-> Glycolaldehyde + 6-hydroxymethyl dihydropterin | extracellular space | - | - | -
ATP:2-amino-4-hydroxy-6-hydroxymethyl-7,8-dihydropteridine | ATP C10H12N5O13P3 + 6-hydroxymethyl dihydropterin <-> AMP C10H12N5O7P + 2-Amino-4-hydroxy-6-hydroxymethyl-7-8-dihydropteridinediphosphate | extracellular space | - | - | -
Dihydroneopterin monophosphate dephosphorylase | Phosphate + Dihydroneopterin <-> H2O + Dihydroneopterin monophosphate | extracellular space | - | - | -
Dihydroneopterin triphosphate pyrophosphatase | H2O + ahdt <-> Diphosphate + Dihydroneopterin monophosphate | extracellular space | - | - | -
rxn06746 | A + Dihydroneopterin <-> AH2 + Neopterin | extracellular space | - | - | -
queuine:NADP+ oxidoreductase | 2 NADP+ + (2-amino-4-oxo-4,7-dihydro-3H-pyrrolo[2,3-d]pyrimidin-5-yl)methanaminium <-> 2 H+ + 2 NADPH + 7-cyano-7-carbaguanine | extracellular space | - | - | -
GTP 8,9-lyase (cyclic pyranopterin monophosphate-forming) | GTP C10H12N5O14P3 + H2O <-> Diphosphate + cpmp | extracellular space | - | - | -
R09395 | cpmp + 2 S-donor <-> mpt | extracellular space | - | - | -
GTP 7,8-8,9-dihydrolase | GTP C10H12N5O14P3 + H2O <-> Formamidopyrimidine nucleoside triphosphate | periplasm | - | - | -
Formamidopyrimidine nucleoside triphosphate 7,8-8,9-dihydrolase | H2O + Formamidopyrimidine nucleoside triphosphate <-> for + 2,5-Diaminopyrimidine nucleoside triphosphate | periplasm | - | - | -
GTP 7,8-8,9-dihydrolase | 2,5-Diaminopyrimidine nucleoside triphosphate <-> 2,5-Diamino-6-(5-triphosphoryl-3,4-trihydroxy-2-oxopentyl)- amino-4-oxopyrimidine | periplasm | - | - | -
2-Amino-4-hydroxy-6-(erythro-1,2,3-trihydroxypropyl) | H2O + ahdt <-> 2,5-Diamino-6-(5-triphosphoryl-3,4-trihydroxy-2-oxopentyl)- amino-4-oxopyrimidine | periplasm | - | - | -
rxn03471 | 2 amet + 2,5-Diamino-6-(5-triphosphoryl-3,4-trihydroxy-2-oxopentyl)- amino-4-oxopyrimidine <-> H2O + 2 S-Adenosyl-L-homocysteine + 6-(3'-Triphosphoryl-1'-methylglyceryl)-7-methyl-7,8-dihydrobiopterin | periplasm | - | - | -
chorismate:L-glutamine aminotransferase | L-Glutamine + chor <-> glu-L + 4-amino-4-deoxychorismate | periplasm | - | - | -
4-amino-4-deoxychorismate pyruvate-lyase | 4-amino-4-deoxychorismate <-> pyr + 4abz | periplasm | - | - | -
2-Amino-4-hydroxy-6-hydroxymethyl-7,8-dihydropteridine:4- | 4abz + 6-hydroxymethyl dihydropterin <-> H2O + dhpt | periplasm | - | - | -
7,8-dihydropteroate:L-glutamate ligase (ADP-forming) | glu-L + ATP C10H12N5O13P3 + dhpt <-> Phosphate + ADP C10H12N5O10P2 + dhf | periplasm | - | - | -
2-Amino-4-hydroxy-6-hydroxymethyl-7,8-dihydropteridine- | 4abz + 2-Amino-4-hydroxy-6-hydroxymethyl-7-8-dihydropteridinediphosphate <-> Diphosphate + dhpt | periplasm | - | - | -
Tetrahydrofolate:L-glutamate gamma-ligase (ADP-forming) | glu-L + ATP C10H12N5O13P3 + thf <-> Phosphate + ADP C10H12N5O10P2 + (6S)-H4PteGlu2 | periplasm | - | - | -
Tetrahydrofolyl-[Glu](n):L-glutamate gamma-ligase (ADP-forming) | glu-L + ATP C10H12N5O13P3 + THF-L-glutamate <-> Phosphate + ADP C10H12N5O10P2 + THF-L-glutamate | periplasm | - | - | -
rxn06628 | 2 H2O + THF-L-glutamate <-> 2 glu-L + thf | periplasm | - | - | -
NADH:6,7-dihydropteridine oxidoreductase | H+ + NADH + 6,7-Dihydrobiopterin <-> NAD+ + Tetrahydrobiopterin | periplasm | - | - | -
NADPH:6,7-dihydropteridine oxidoreductase | H+ + NADPH + 6,7-Dihydrobiopterin <-> NADP+ + Tetrahydrobiopterin | periplasm | - | - | -
Tetrahydrobiopterin:NADP+ oxidoreductase | NADP+ + Tetrahydrobiopterin <-> H+ + NADPH + 6-Lactoyl-5,6,7,8-tetrahydropterin | periplasm | - | - | -
6-Lactoyl-5,6,7,8-tetrahydropterin:NADP+ 2'-oxidoreductase | NADP+ + 6-Lactoyl-5,6,7,8-tetrahydropterin <-> H+ + NADPH + 6-Pyruvoyl-5,6,7,8-tetrahydropterin | periplasm | - | - | -
2-Amino-4-hydroxy-6-(erythro-1,2,3-trihydroxypropyl) | ahdt <-> pppi + 6-Pyruvoyl-5,6,7,8-tetrahydropterin | periplasm | - | - | -
rxn02430 | NADP+ + H4MPT <-> H+ + NADPH + 7,8-Dihydromethanopterin | periplasm | - | - | -
2-Amino-4-hydroxy-6-(erythro-1,2,3-trihydroxypropyl) | 3 H2O + ahdt <-> 3 Phosphate + Dihydroneopterin | periplasm | - | - | -
2-Amino-4-hydroxy-6-(D-erythro-1,2,3-trihydroxypropyl)-7,8- | Dihydroneopterin <-> Glycolaldehyde + 6-hydroxymethyl dihydropterin | periplasm | - | - | -
ATP:2-amino-4-hydroxy-6-hydroxymethyl-7,8-dihydropteridine | ATP C10H12N5O13P3 + 6-hydroxymethyl dihydropterin <-> AMP C10H12N5O7P + 2-Amino-4-hydroxy-6-hydroxymethyl-7-8-dihydropteridinediphosphate | periplasm | - | - | -
Dihydroneopterin monophosphate dephosphorylase | Phosphate + Dihydroneopterin <-> H2O + Dihydroneopterin monophosphate | periplasm | - | - | -
Dihydroneopterin triphosphate pyrophosphatase | H2O + ahdt <-> Diphosphate + Dihydroneopterin monophosphate | periplasm | - | - | -
rxn06746 | A + Dihydroneopterin <-> AH2 + Neopterin | periplasm | - | - | -
queuine:NADP+ oxidoreductase | 2 NADP+ + (2-amino-4-oxo-4,7-dihydro-3H-pyrrolo[2,3-d]pyrimidin-5-yl)methanaminium <-> 2 H+ + 2 NADPH + 7-cyano-7-carbaguanine | periplasm | - | - | -
GTP 8,9-lyase (cyclic pyranopterin monophosphate-forming) | GTP C10H12N5O14P3 + H2O <-> Diphosphate + cpmp | periplasm | - | - | -
R09395 | cpmp + 2 S-donor <-> mpt | periplasm | - | - | -

Subsystem: Folate biosynthesis